S-adenosyl-L-methionine cycle I in Streptococcus gordonii str. Challis substr. CH1
Subsystem of Generated by homology with MetaCyc database (JunGeng/Microbiota-D3), a genome-scale metabolic model of Streptococcus gordonii str. Challis substr. CH1. It holds 3 reactions and 3 genes.

reaction | equation | compartment | EC | gene rule | PMID
S-adenosylhomocysteine nucleosidase | S-adenosyl-L-homocysteine + H2O → adenine + S-ribosyl-L-homocysteine | system | 3.2.2.9 | WP_012130543.1 | -
S-ribosylhomocysteine lyase | S-ribosyl-L-homocysteine → autoinducer 2 + L-homocysteine | system | 4.4.1.21 | I6L84_RS08070 | -
cobalamin-independent homocysteine transmethylase;cobalamin-independent methionine synthase;5-methyltetrahydropteroyltriglutamate:homocysteine S-methyltransferase;homocysteine methyltransferase | 5-methyltetrahydropteroyl tri-L-glutamate + L-homocysteine ⇌ tetrahydropteroyl tri-L-glutamate + L-methionine | system | 2.1.1.14 | WP_011999838.1 | -